One subsystem of ecoli_k12-draft (kshitijtandon/fisabio-gapseq-workshop), a genome-scale metabolic model of an organism or community that the file does not name: 10 reactions and 7 genes.

1. ATP:sulfate adenylyltransferase, EC 2.7.7.4
   ATP + Sulfate <=> PPi + APS  (cytosol)
   Genes: NP_417231.1 and NP_417232.1
   KEGG R00529; MetaNetX MNXR104240

2. ATP:adenylylsulfate 3'-phosphotransferase, EC 2.7.1.25
   ATP + APS => H+ + ADP + 3-phosphoadenylylsulfate  (cytosol)
   Genes: NP_417230.1
   KEGG R00509; MetaNetX MNXR95159

3. 3'-Phospho-5'-adenylyl sulfate 3'-phosphohydrolase, EC 3.1.3.7
   H2O + 3-phosphoadenylylsulfate => Phosphate + APS  (cytosol)
   Genes: NP_418635.1
   KEGG R00508; MetaNetX MNXR96322

4. adenosine 3',5'-bisphosphate,sulfite:oxidized-thioredoxin oxidoreductase (3'-phosphoadenosine-5'-phosphosulfate -forming), EC 1.8.4.8
   3-phosphoadenylylsulfate + trdrd => H+ + Adenosine 3-5-bisphosphate + Sulfite + trdox  (cytosol)
   Genes: NP_417242.1
   KEGG R02021; MetaNetX MNXR102376

5. Adenosine 3',5'-bisphosphate 3'-phosphohydrolase, EC 3.1.3.7
   H2O + Adenosine 3-5-bisphosphate => Phosphate + AMP  (cytosol)
   Genes: NP_418635.1
   KEGG R00188; MetaNetX MNXR96321

6. hydrogen-sulfide:NADP+ oxidoreductase, EC 1.8.1.2
   3 H+ + 3 NADPH + Sulfite => 3 H2O + 3 NADP + H2S  (cytosol)
   Genes: NP_417243.1 and NP_417244.1
   KEGG R00858; MetaNetX MNXR104650

7. phosphoadenylyl-sulfate reductase (glutaredoxin), EC 1.8.4.8
   3-phosphoadenylylsulfate + glutaredoxin (reduced) => H+ + Adenosine 3-5-bisphosphate + Sulfite + glutaredoxin (oxidized)  (cytosol)
   Genes: NP_417242.1

8. Hydrogen selenide:NADP+ oxidoreductase, EC 1.8.1.2
   3 H2O + 4 NADP + Selenide <=> 2 H+ + 4 NADPH + Selenite  (cytosol)
   Genes: NP_417243.1 and NP_417244.1

9. ATP:selenate adenylyltransferase, EC 2.7.7.4
   ATP + Selenate => PPi + H+ + Adenylylselenate  (cytosol)
   Genes: NP_417231.1 and NP_417232.1
   KEGG R04929; MetaNetX MNXR109227

10. ATP:adenylylsulfate 3'-phosphotransferase, EC 2.7.1.25
   ATP + Adenylylselenate => H+ + ADP + 3'-Phosphoadenylylselenate  (cytosol)
   Genes: NP_417230.1
   KEGG R04928; MetaNetX MNXR109226

Genes: NP_418635.1, NP_417230.1, NP_417231.1, NP_417232.1, NP_417243.1, NP_417244.1, NP_417242.1

Subsystem: SO4ASSIM-PWY2